AGORA2 Enterococcus faecalis T6: Glutathione metabolism
Organism: Enterococcus faecalis T6
4 reactions and 4 genes.

reaction | equation | compartment | EC | gene rule | PMID
Alanyl Aminopeptidase (Cys-Gly) | L-cysteinylglycine + H2O -> L-cysteine + Glycine | cytosol | 3.4.11.1, 3.4.11.2, 3.4.11.23, 3.4.13.-, 3.4.13.18 | WMM_RS13190 or WMM_RS08295 | -
Gamma-Glutamylcysteine Synthetase | ATP + L-cysteine + L-glutamate -> ADP + gamma-L-Glutamyl-L-cysteine + H+ + phosphate | cytosol | 6.3.2.2 | WMM_RS16650 | -
Glutathione Synthetase | ATP + gamma-L-Glutamyl-L-cysteine + Glycine -> ADP + Reduced glutathione + H+ + phosphate | cytosol | 6.3.2.3 | WMM_RS16650 | -
glutathione disulfide reductase | 2 Reduced glutathione + NADP+ <-> Oxidized glutathione + H+ + NADPH | cytosol | 1.8.1.7 | WMM_RS17435 | -